AGORA 1.03 Bacillus fordii DSM 16014: Valine, leucine, and isoleucine metabolism
Organism: Bacillus fordii DSM 16014
43 reactions and 58 genes.

reaction | equation | compartment | EC | gene rule | PMID
DHAD1: dihydroxy-acid dehydratase (2,3-dihydroxy-3-methylbutanoate) | (R)-2,3-Dihydroxy-3-methylbutanoate -> 3-methyl-2-oxobutanoate + H2O | cytosol | 4.2.1.9 | 1121090.3.peg.2716 | -
3MOBDC2: Branched-chain alpha-keto acid dehydrogenase, E1 component, beta subunit (EC 1.2.4.4) | 3-methyl-2-oxobutanoate + H+ + Thiamine diphosphate -> 2-Methyl-1-hydroxypropyl-TPP + CO2 | cytosol | - | (g.29556.CDS.4327 or g.29556.CDS.41 or g.29556.CDS.6) and (g.29556.CDS.131 or g.29556.CDS.4352 or g.29556.CDS.915) | -
LPAMMPT | 2-Methyl-1-hydroxypropyl-TPP + lipoamide <-> S-(2-Methylpropanoyl)-dihydrolipoamide + Thiamine diphosphate | cytosol | - | (g.29556.CDS.915 or g.29556.CDS.4352 or g.29556.CDS.131) and (g.29556.CDS.41 or g.29556.CDS.6 or g.29556.CDS.4327) | -
DHLCOALT: 2-methylpropanoyl-coa[c]:enzyme N6-(dihydrolipoyl)lysine | dihydrolipoamide + isobutyryl-CoA(4-) <-> S-(2-Methylpropanoyl)-dihydrolipoamide + CoA | cytosol | - | g.29556.CDS.153 or g.29556.CDS.903 | -
3MOPDC2: 3 methyl 2 oxopentanoate decarboxylase | 3-methyl-2-oxopentanoate + H+ + Thiamine diphosphate -> 2-Methyl-1-hydroxybutyl-TPP + CO2 | cytosol | - | (g.29556.CDS.4352 or g.29556.CDS.915 or g.29556.CDS.131) and (g.29556.CDS.41 or g.29556.CDS.6 or g.29556.CDS.4327) | -
LPAMMBT2 | 2-Methyl-1-hydroxybutyl-TPP + lipoamide <-> S-(2-Methylbutanoyl)-dihydrolipoamide + Thiamine diphosphate | cytosol | - | (g.29556.CDS.131 or g.29556.CDS.915 or g.29556.CDS.4352) and (g.29556.CDS.4327 or g.29556.CDS.41 or g.29556.CDS.6) | -
2MEBCOADH: (S)-2-methylbutanoyl-CoA:enzyme N6-(dihydrolipoyl)lysine S-(2-methylbutanoyl)transferase | 2-methylbutanoyl-CoA(4-) + dihydrolipoamide <-> S-(2-Methylbutanoyl)-dihydrolipoamide + CoA | cytosol | - | g.29556.CDS.903 or g.29556.CDS.153 | -
3MEBCOADH: 3-methylbutanoyl-CoA:enzyme N6-(dihydrolipoyl)lysine | dihydrolipoamide + Isovaleryl-CoA <-> S-(2-Methylbutanoyl)-dihydrolipoamide + CoA | cytosol | - | g.29556.CDS.903 or g.29556.CDS.153 | -
4MOPDC2: 4-methyl-2-oxopentanoate decarboxylase | 4-methyl-2-oxopentanoate + H+ + Thiamine diphosphate -> 3-Methyl-1-hydroxybutyl-TPP + CO2 | cytosol | - | (g.29556.CDS.4327 or g.29556.CDS.6 or g.29556.CDS.41) and (g.29556.CDS.131 or g.29556.CDS.915 or g.29556.CDS.4352) | -
LPAMMBT | 3-Methyl-1-hydroxybutyl-TPP + lipoamide <-> S-(3-Methylbutanoyl)-dihydrolipoamide + Thiamine diphosphate | cytosol | - | (g.29556.CDS.41 or g.29556.CDS.6 or g.29556.CDS.4327) and (g.29556.CDS.4352 or g.29556.CDS.915 or g.29556.CDS.131) | -
ACHBPL: (S)-2-Aceto-2-hydroxybutanoate pyruvate-lyase (carboxylating) | 2-Oxobutanoate + Hydroxy ethyl Thiamin diphosphate <-> (S)-2-Aceto-2-hydroxybutanoate + Thiamine diphosphate | cytosol | - | 1121090.3.peg.2718 or 1121090.3.peg.2719 or 1121090.3.peg.308 | -
2AHBUTI: (S)-2-Aceto-2-hydroxybutanoate isomerase | (S)-2-Aceto-2-hydroxybutanoate <-> (R)-3-Hydroxy-3-methyl-2-oxopentanoate | cytosol | - | g.29556.CDS.2242 or g.29556.CDS.2242 | -
23DHMPO: (R)-2,3-Dihydroxy-3-methylpentanoate:NADP+ oxidoreductase | (R)-2,3-Dihydroxy-3-methylpentanoate + NADP+ <-> (R)-3-Hydroxy-3-methyl-2-oxopentanoate + H+ + NADPH | cytosol | - | g.29556.CDS.2242 or g.29556.CDS.2242 | -
KARA2: ketol-acid reductoisomerase (2-Acetolactate) | (S)-2-Aceto-2-hydroxybutanoate + H+ + NADPH <-> (R)-2,3-Dihydroxy-3-methylpentanoate + NADP+ | cytosol | 1.1.1.86 | 1121090.3.peg.2720 | -
DHAD2: Dihydroxy-acid dehydratase (2,3-dihydroxy-3-methylpentanoate) | (R)-2,3-Dihydroxy-3-methylpentanoate -> 3-methyl-2-oxopentanoate + H2O | cytosol | 4.2.1.9 | 1121090.3.peg.2716 | -
ILETA: Isoleucine Transaminase | 2-Oxoglutarate + L-isoleucine <-> 3-methyl-2-oxopentanoate + L-glutamate(1-) | cytosol | 2.6.1.42 | 1121090.3.peg.2715 or 1121090.3.peg.3993 | -
L_ILE3MR: ile-L[c]:nad[c]+ oxidoreductase(deaminating) | H2O + L-isoleucine + NAD+ <-> 3-methyl-2-oxopentanoate + H+ + NADH + Ammonium | cytosol | - | 1121090.3.peg.875 | -
OIVD3: 2-oxoisovalerate dehydrogenase (acylating; 3-methyl-2-oxopentanoate) | 3-methyl-2-oxopentanoate + CoA + NAD+ -> 2-methylbutanoyl-CoA(4-) + CO2 + NADH | cytosol | 1.2.1, 1.2.1.25 | - | -
ACOAD20: (S)-2-methylbutanoyl-CoA:oxygen 2,3-oxidoreductase | 2 2-methylbutanoyl-CoA(4-) + O2 -> 2 2-methylcrotonoyl-CoA(4-) + 2 H2O | cytosol | 1.3.99.2 | g.29556.CDS.2004 or (g.29556.CDS.166 or g.29556.CDS.728 or g.29556.CDS.3593 or g.29556.CDS.1286 or g.29556.CDS.1118 or g.29556.CDS.1091) | -
LEUTA: Leucine Transaminase | 2-Oxoglutarate + L-leucine <-> 4-methyl-2-oxopentanoate + L-glutamate(1-) | cytosol | 2.6.1.42, 2.6.1.6, 2.6.1.67 | 1121090.3.peg.2715 or 1121090.3.peg.3993 | -
LLEUDr: L-leucine:NAD+ oxidoreductase(deaminating) | H2O + L-leucine + NAD+ <-> 4-methyl-2-oxopentanoate + H+ + NADH + Ammonium | cytosol | 1.4.1.9 | 1121090.3.peg.875 | -
OIVD1r: 2-oxoisovalerate dehydrogenase (acylating; 4-methyl-2-oxopentaoate) | 4-methyl-2-oxopentanoate + CoA + NAD+ <-> CO2 + Isovaleryl-CoA + NADH | cytosol | 1.2.1, 1.2.1.25 | - | -
VALTA: Valine Transaminase | 2-Oxoglutarate + L-valine <-> 3-methyl-2-oxobutanoate + L-glutamate(1-) | cytosol | 2.6.1.42, 2.6.1.6 | 1121090.3.peg.2715 or 1121090.3.peg.3993 | -
3MOBS: 3-methyl-2-oxobutanoate synthase | 3-Carboxy-3-hydroxy-4-methylpentanoate + CoA + H+ <-> 3-methyl-2-oxobutanoate + Acetyl-CoA + H2O | cytosol | - | 1121090.3.peg.2721 or 1121090.3.peg.3608 | -
L_VALMOD: Valine dehydrogenase (NAD+) | H2O + NAD+ + L-valine <-> 3-methyl-2-oxobutanoate + H+ + NADH + Ammonium | cytosol | - | g.29556.CDS.572 | -
OIVD2: 2-oxoisovalerate dehydrogenase (acylating; 3-methyl-2-oxobutanoate) | 3-methyl-2-oxobutanoate + CoA + NAD+ -> CO2 + isobutyryl-CoA(4-) + NADH | cytosol | 1.2.1.25 | - | -
ACOADH2: acyl-CoA dehydrogenase (Isobutiryl-CoA) | 2 isobutyryl-CoA(4-) + O2 -> 2 2-Methylprop-2-enoyl-CoA + 2 H2O | cytosol | 1.3.99.2 | g.29556.CDS.1091 or g.29556.CDS.1118 or g.29556.CDS.166 or g.29556.CDS.1286 or g.29556.CDS.3593 or g.29556.CDS.728 | -
ACLS_a: pyruvatethiamin diphosphate acetaldehydetransferase | H+ + pyruvate + Thiamine diphosphate -> CO2 + Hydroxy ethyl Thiamin diphosphate | cytosol | - | 1121090.3.peg.2718 or 1121090.3.peg.2719 or 1121090.3.peg.308 | -
ACLS_b: 2-Acetolactate pyruvate-lyase (carboxylating) | (S)-2-Acetolactate + Thiamine diphosphate <-> Hydroxy ethyl Thiamin diphosphate + pyruvate | cytosol | 2.2.1.6 | 1121090.3.peg.2718 or 1121090.3.peg.2719 or 1121090.3.peg.308 | -
LPAMS: Lipoamide synthase | S-Acetyldihydrolipoamide + Thiamine diphosphate -> Hydroxy ethyl Thiamin diphosphate + lipoamide | cytosol | - | (g.29556.CDS.4110 or g.29556.CDS.55) and g.29556.CDS.4009 | -
HIBD: 3 hydroxyisobutyrate dehydrogenase | 3-hydroxy-2-methylpropanoate + NAD+ -> 2-methyl-3-oxopropanoate + H+ + NADH | cytosol | - | g.29556.CDS.2335 or g.29556.CDS.1146 or g.29556.CDS.1999 | -
MMSAD1: methylmalonate-semialdehyde dehydrogenase | 2-methyl-3-oxopropanoate + CoA + NAD+ -> CO2 + NADH + Propanoyl-CoA | cytosol | 1.2.1.27 | g.29556.CDS.762 | -
IPMDr: 3-isopropylmalate dehydrogenase (EC 1.1.1.85) | 3-Carboxy-2-hydroxy-4-methylpentanoate + NAD+ <-> 3-Carboxy-4-methyl-2-oxopentanoate + H+ + NADH | cytosol | - | 1121090.3.peg.2723 or 1121090.3.peg.2785 | -
OMCDC: 2-Oxo-4-methyl-3-carboxypentanoate decarboxylation | 3-Carboxy-4-methyl-2-oxopentanoate + H+ -> 4-methyl-2-oxopentanoate + CO2 | cytosol | 1.1.1.85 | g.29556.CDS.2711 or g.29556.CDS.2448 | -
IPPMIa: 3-isopropylmalate dehydratase | 3-Carboxy-2-hydroxy-4-methylpentanoate <-> 2-Isopropylmaleate + H2O | cytosol | 4.2.1.33 | 1121090.3.peg.2724 or 1121090.3.peg.2725 | -
IPPMIb: 2-isopropylmalate hydratase | 2-Isopropylmaleate + H2O <-> 3-Carboxy-3-hydroxy-4-methylpentanoate | cytosol | 4.2.1.33 | g.29556.CDS.2938 or g.29556.CDS.2678 or (g.29556.CDS.2678 and g.29556.CDS.2938) | -
KARA1: ketol-acid reductoisomerase (2,3-dihydroxy-3-methylbutanoate) | (R)-2,3-Dihydroxy-3-methylbutanoate + NADP+ <-> (S)-2-Acetolactate + H+ + NADPH | cytosol | 1.1.1.383, 1.1.1.86 | 1121090.3.peg.2720 | -
ALACI: (S)-2-Acetolactate isomerase | (S)-2-Acetolactate <-> 2-Oxo-3-hydroxyisovalerate | cytosol | - | g.29556.CDS.2242 | -
KARA3: ketol-acid reductoisomerase (2,3-dihydroxy-3-methylbutanoate) | (R)-2,3-Dihydroxy-3-methylbutanoate + NADP+ <-> 2-Oxo-3-hydroxyisovalerate + H+ + NADPH | cytosol | - | 1121090.3.peg.2720 | -
MACCOAT: 2-Methylacetyl-CoA thiolase | 2-methylacetoacetyl-CoA(4-) + CoA -> Acetyl-CoA + Propanoyl-CoA | cytosol | 2.3.1.16, 2.3.1.9 | g.29556.CDS.175 or (g.29556.CDS.1084 or g.29556.CDS.604 or g.29556.CDS.1884 or g.29556.CDS.1301 or g.29556.CDS.1644 or g.29556.CDS.2189 or g.29556.CDS.2157 or g.29556.CDS.148) | -
MCCCr: Methylcrotonyl-CoA carboxylase | 3-methylbut-2-enoyl-CoA(4-) + ATP + Bicarbonate <-> trans-3-methylglutaconyl-CoA(5-) + ADP + H+ + phosphate | cytosol | - | g.29556.CDS.473 and g.29556.CDS.4081 | -
MMSAD3: methylmalonate-semialdehyde dehydrogenase (malonic semialdehyde) | CoA + 3-oxopropanoate + NAD+ -> Acetyl-CoA + CO2 + NADH | cytosol | 1.2.1, 1.2.1.18, 1.2.1.27 | g.29556.CDS.762 | -
OCOAT1: 3-oxoacid CoA-transferase (Succinyl-CoA: acetoacetate) | acetoacetate + Succinyl-CoA -> Acetoacetyl-CoA + Succinate | cytosol | 2.8.3.5 | (g.29556.CDS.483 or g.29556.CDS.2491 or g.29556.CDS.3955) or (g.29556.CDS.923 or g.29556.CDS.3102) | -